# De Novo Triacylglycerol Biosynthesis TG(i-20:0/13:0/a-15:0) (SMP0111039, PW112082)

Organism: Bos taurus
Category: Metabolic
Propagated by homology from PW040813

## Summary
A triglyceride (TG, triacylglycerol, TAG, or triacylglyceride) is an ester derived from glycerol and three fatty acids. Triglycerides are the main constituents of body fat in humans and other animals, as well as vegetable fat. They are also present in the blood to enable the bidirectional transference of adipose fat and blood glucose from the liver, and are a major component of human skin oils (Wikipedia). De novo biosynthesis of triglycerides is also known as the phosphatidic acid pathway, and it is mainly associated with the liver and adipose tissue. All membrane-localized enzymes are coloured dark green in the image. First, dihydroxyacetone phosphate (or glycerone phosphate) from glycolysis is used by the cytosolic enzyme glycerol-3-phosphate dehydrogenase [NAD(+)] to synthesize sn-glycerol 3-phosphate. Second, the mitochondrial outer membrane enzyme glycerol-3-phosphate acyltransferase esterifies an acyl-group to the sn-1 position of sn-glycerol 3-phosphate to form 1-acyl-sn-glycerol 3-phosphate (lysophosphatidic acid or LPA). The next three steps are localized to the endoplasmic reticulum membrane. The enzyme 1-acyl-sn-glycerol-3-phosphate acyltransferase converts LPA into phosphatidic acid (1,2-diacyl-sn-glycerol 3-phosphate) by esterifying an acyl-group to the sn-2 position of the glycerol backbone. Next, magnesium-dependent phosphatidate phosphatase catalyzes the conversion of phosphatidic acid into diacylglycerol. Last, the enzyme diacylglycerol O-acyltransferase synthesizes triacylglycerol from diacylglycerol and a fatty acyl-CoA.

## Reactions and transport
1. NADH + Dihydroxyacetone phosphate + Hydrogen Ion => NAD + Glycerol 3-phosphate; enzyme: Glycerol-3-phosphate dehydrogenase [NAD(+)], cytoplasmic (GPD1)
2. Isoeicosanoyl-CoA + Glycerol 3-phosphate => Coenzyme A + LPA(i-20:0/0:0); enzyme: Dihydroxyacetone phosphate acyltransferase (GNPAT)
3. Transport: LPA(i-20:0/0:0) [Mitochondrial Outer Membrane] => LPA(i-20:0/0:0) [Endoplasmic Reticulum Membrane]
4. LPA(i-20:0/0:0) + Tridecanoyl-CoA => Coenzyme A + PA(i-20:0/13:0); enzyme: 1-acyl-sn-glycerol-3-phosphate acyltransferase alpha (AGPAT1)
5. Water + PA(i-20:0/13:0) => DG(i-20:0/13:0/0:0) + Phosphate; enzyme: Lipin 1 (LPIN1)
6. Anteisopentadecanoyl-CoA + DG(i-20:0/13:0/0:0) => Coenzyme A + TG(i-20:0/13:0/a-15:0); enzyme: Diacylglycerol O-acyltransferase 1 (DGAT1)

## Linked pathways
Glycolysis via Dihydroxyacetone phosphate

## Proteins
Glycerol-3-phosphate dehydrogenase [NAD(+)], cytoplasmic (GPD1, Q5EA88); Dihydroxyacetone phosphate acyltransferase (GNPAT, A4IF87); Lipin 1 (LPIN1, E1BPE8); Diacylglycerol O-acyltransferase 1 (DGAT1, Q8MK44); 1-acyl-sn-glycerol-3-phosphate acyltransferase alpha (AGPAT1, Q95JH2)

## Metabolites
Anteisopentadecanoyl-CoA; Coenzyme A; DG(i-20:0/13:0/0:0); Dihydroxyacetone phosphate; Glycerol 3-phosphate; Hydrogen Ion; Isoeicosanoyl-CoA; LPA(i-20:0/0:0); NAD; NADH; PA(i-20:0/13:0); Phosphate; TG(i-20:0/13:0/a-15:0); Tridecanoyl-CoA; Water

## References
PMID 8944226